D-Arginine and D-ornithine metabolism in Staphylococcus aureus subsp. aureus LGA251
Subsystem of Path2Models BMID000000142693, a genome-scale metabolic model of Staphylococcus aureus subsp. aureus LGA251. It holds 3 reactions and 1 gene.
The model assigns no subsystems; reactions are grouped by the KEGG pathway of their KEGG reaction, so a group may be only a fragment of its pathway. Arrows are two-way because the pipeline did not curate directions.

reaction | equation | compartment | EC | gene rule | PMID
D-Arginine:2-oxoglutarate aminotransferase | D-argininium(1+) + a 2-oxocarboxylate <-> 5-guanidino-2-oxopentanoate + a D-amino acid | intracellular | 2.6.1.21 | SARLGA251_16400 | -
D-Ornithine:2-oxoglutarate aminotransferase | D-ornithinium(1+) + a 2-oxocarboxylate <-> 5-amino-2-oxopentanoic acid zwitterion + a D-amino acid | intracellular | 2.6.1.21 | SARLGA251_16400 | -
D-Ornithine:oxygen oxidoreductase (deaminating) | NH4(+) + 5-amino-2-oxopentanoic acid zwitterion + hydrogen peroxide <-> D-ornithinium(1+) + H2O + dioxygen | intracellular | 1.4.3.3 | SARLGA251_16400 | -